One subsystem of Diaphorobacter-nitroreducens (paromita98/RECONSTRUCTION-OF-GENOME-SCALE-METABOLIC-MODEL), a genome-scale metabolic model of Diaphorobacter nitroreducens: 17 reactions and 5 genes.

1. ATP:acetate phosphotransferase, EC 2.7.2.1
   ATP + Acetate ⇌ ADP + Acetylphosphate  (cytosol)
   Genes: NZ_CP016278_1_829973_831145

2. acetyl-CoA:phosphate acetyltransferase, EC 2.3.1.8
   Phosphate + Acetyl-CoA ⇌ CoA + Acetylphosphate  (cytosol)

3. 5,10-methylenetetrahydrofolate:NADP+ oxidoreductase, EC 1.5.1.5
   NADP + 5-10-Methylenetetrahydrofolate ⇌ NADPH + 5-10-Methenyltetrahydrofolate  (cytosol)
   Genes: NZ_CP016278_1_1295448_1296290

4. 5,10-Methenyltetrahydrofolate 5-hydrolase(decyclizing), EC 3.5.4.9
   H2O + 5-10-Methenyltetrahydrofolate ⇌ H+ + 10-Formyltetrahydrofolate  (cytosol)
   Genes: NZ_CP016278_1_1295448_1296290

5. 10-Formyltetrahydrofolate amidohydrolase, EC 3.5.1.10
   H2O + 10-Formyltetrahydrofolate → H+ + Formate + Tetrahydrofolate  (cytosol)

6. 5,10-Methylenetetrahydrofolate:glycine hydroxymethyltransferase, EC 2.1.2.1
   H2O + Glycine + 5-10-Methylenetetrahydrofolate ⇌ L-Serine + Tetrahydrofolate  (cytosol)
   Genes: NZ_CP016278_1_657454_656216

7. L-serine ammonia-lyase, EC 4.3.1.19, 4.2.1.16
   L-Serine → Pyruvate + NH3  (cytosol)
   Genes: NZ_CP016278_1_3143485_3144396

8. pyruvate ferredoxin oxidoreductase, EC 1.2.7.1, 1.2.7.2
   H+ + CO2 + Acetyl-CoA + 2 Reducedferredoxin ⇌ Pyruvate + CoA + 2 Oxidizedferredoxin  (cytosol)

9. PDH2, EC 1.2.7.1, 1.2.7.2
   2 H+ + Pyruvate + CoA + FMN → CO2 + Acetyl-CoA + FMNH2  (cytosol)

10. 2-oxobutanoate:ferredoxin 2-oxidoreductase (CoA-propionylating), EC 1.2.7.1, 1.2.7.2
   CoA + 2-Oxobutyrate + 2 Oxidizedferredoxin → H+ + CO2 + Propionyl-CoA + 2 Reducedferredoxin  (cytosol)

11. L-Serine hydro-lyase (deaminating), EC 4.3.1.17, 4.2.1.13
   L-Serine ⇌ H2O + Dehydroalanine  (cytosol)
   Genes: NZ_CP016278_1_3143485_3144396

12. 2-Aminoacrylate aminohydrolase, EC 4.3.1.17, 4.2.1.13
   H2O + Dehydroalanine → Pyruvate + NH3  (cytosol)
   Genes: NZ_CP016278_1_3143485_3144396

13. 5,10-methylenetetrahydromethanopterin:glycine hydroxymethyltransferase, EC 2.1.2.1
   L-Serine + H4MPT → H2O + Glycine + 5,10-Methylenetetrahydromethanopterin  (cytosol)
   Genes: NZ_CP016278_1_657454_656216 Closed in the default model.

14. 5-Formiminotetrahydrofolate:glycine N-formiminotransferase, EC 2.1.2.4
   Glycine + 5-Formiminotetrahydrofolate ⇌ Tetrahydrofolate + Formiminoglycine  (cytosol)

15. Guanine aminohydrolase, EC 3.5.4.3
   H2O + H+ + Guanine → NH3 + XAN  (cytosol)
   Genes: NZ_CP016278_1_2092509_2091256

16. 5-Formiminotetrahydrofolate ammonia-lyase (cyclizing), EC 4.3.1.4
   2 H+ + 5-Formiminotetrahydrofolate → NH3 + 5-10-Methenyltetrahydrofolate  (cytosol)

17. 4-aminoimidazole aminohydrolase, EC 3.5.4.8
   H2O + Aminoimidazole ⇌ H+ + NH3 + Imidazolone  (cytosol)

Subsystem: purine nucleobases degradation II (anaerobic)